Organism: Homo sapiens
Category: Metabolic

Description
A triglyceride (TG, triacylglycerol, TAG, or triacylglyceride) is an ester derived from glycerol and three fatty acids. Triglycerides are the main constituents of body fat in humans and other animals, as well as vegetable fat. They are also present in the blood to enable the bidirectional transference of adipose fat and blood glucose from the liver, and are a major component of human skin oils. (Wikipedia) De novo biosynthesis of triglycerides is also known as the phosphatidic acid pathway, and it is mainly associated with the liver and adipose tissue. All membrane-localized enzymes are coloured dark green in the image. First, dihydroxyacetone phosphate (or glycerone phosphate) from glycolysis is used by the cytosolic enzyme glycerol-3-phosphate dehydrogenase [NAD(+)] to synthesize sn-glycerol 3-phosphate. Second, the mitochondrial outer membrane enzyme glycerol-3-phosphate acyltransferase esterifies an acyl-group to the sn-1 position of sn-glycerol 3-phosphate to form 1-acyl-sn-glycerol 3-phosphate (lysophosphatidic acid or LPA). The next three steps are localized to the endoplasmic reticulum membrane. The enzyme 1-acyl-sn-glycerol-3-phosphate acyltransferase converts LPA into phosphatidic acid (1,2-diacyl-sn-glycerol 3-phosphate) by esterifying an acyl-group to the sn-2 position of the glycerol backbone. Next, magnesium-dependent phosphatidate phosphatase catalyzes the conversion of phosphatidic acid into diacylglycerol. Last, the enzyme diacylglycerol O-acyltransferase synthesizes triacylglycerol from diacylglycerol and a fatty acyl-CoA.

Reactions
1. NADH + Dihydroxyacetone phosphate + Hydrogen Ion => NAD + Glycerol 3-phosphate; catalyst: Glycerol-3-phosphate dehydrogenase [NAD(+)], cytoplasmic (GPD1)
2. Anteisopentacosanoyl-CoA + Glycerol 3-phosphate => Coenzyme A + LPA(a-25:0/0:0); catalyst: Glycerol-3-phosphate acyltransferase 1, mitochondrial (GPAM)
3. LPA(a-25:0/0:0) + Nonadecanoyl-CoA => Coenzyme A + PA(a-25:0/19:0); catalyst: 1-acyl-sn-glycerol-3-phosphate acyltransferase alpha (AGPAT1)
4. Water + PA(a-25:0/19:0) => DG(a-25:0/19:0/0:0) + Phosphate; catalyst: Phosphatidate phosphatase LPIN1 (LPIN1)
5. DG(a-25:0/19:0/0:0) + Docosanoyl-CoA => Coenzyme A + TG(a-25:0/19:0/22:0); catalyst: Diacylglycerol O-acyltransferase 1 (DGAT1)

Linked pathways
Glycolysis via Dihydroxyacetone phosphate

Proteins
Glycerol-3-phosphate acyltransferase 1, mitochondrial (GPAM, Q9HCL2); Glycerol-3-phosphate dehydrogenase [NAD(+)], cytoplasmic (GPD1, P21695); 1-acyl-sn-glycerol-3-phosphate acyltransferase alpha (AGPAT1, Q99943); Diacylglycerol O-acyltransferase 1 (DGAT1, O75907); Phosphatidate phosphatase LPIN1 (LPIN1, Q14693)

Metabolites
Anteisopentacosanoyl-CoA; Coenzyme A; DG(a-25:0/19:0/0:0); Dihydroxyacetone phosphate; Docosanoyl-CoA; Glycerol 3-phosphate; Hydrogen Ion; LPA(a-25:0/0:0); NAD; NADH; Nonadecanoyl-CoA; PA(a-25:0/19:0); Phosphate; TG(a-25:0/19:0/22:0); Water

References
PMID 18238778, PMID 21873652, PMID 16214399, PMID 8944226, PMID 24549054, PMID 7772607, PMID 14702039, PMID 17974005

Pathway: De Novo Triacylglycerol Biosynthesis TG(a-25:0/19:0/22:0) (SMP0038978, PW039882)